SRR9274862.asm1 (Gibbons-Lab/2021_microbiome_course_data): Exchange and demand reactions
Organism: an organism or community that the file does not name
233 reactions.

Boundary reactions, cytosol, leaves the system: 2-Octaprenyl-6-hydroxyphenol; P-Cresol; Lipoate (protein bound).

Boundary reactions, extracellular space, both ways: (R)-Propane-1,2-diol; (S)-Propane-1,2-diol; 1,5-Diaminopentane; 2,5-diketo-D-gluconate; 2-Aminoethylphosphonate; 2-Dehydro-D-gluconate; N 2 methyl 3 5 dinitrophenyl 4 methyl 3 5 dinitroaniline; 2 methylpropanoic acid; 2-Phosphoglycolate; N N bis 3 5 dinitrotolyl amine; 3 methylbutanoic acid; 3-Oxoadipate; 4-Aminobutanoate; 4-Amino-5-hydroxymethyl-2-methylpyrimidine; 4-Hydroxy-benzyl alcohol; 4-Hydroxybenzoate; Trans 4 Hydroxy L proline; 5'-deoxyribose; L-alanine-L-glutamate; Alpha L Arabinan; L-Cysteate; 3 hydroxy 5Z 8Z tetradecedienic acid; D-Arabitol; L Arabinitol; Acetoacetate; Acetaldehyde; N-Acetyl-D-glucosamine; N-Acetyl-D-mannosamine; N-Acetylneuraminate; R Acetoin; Acetamide; Adenine; 2-Oxoglutarate; Beta-Alanine; Ala L asp L; Ala L glu L; D-Alanine; L-Alanine; N-Acetyl-D-glucosamine(anhydrous)N-Acetylmuramic acid; L-Arabinose; Alpha-L-Arabinan (3 subunits); Arbutin 6-phosphate; Arbutin; L-Arginine; L-Ascorbate; L-Asparagine; Arsenite; L-Aspartate; Beta Alaninamide; Biotin; Benzyl alcohol; Calcium; Cellobiose; Cys Gly; Choline; Chsterol c; N,N'-diacetylchitobiose; Citrate; Chloride; CO2; Carbon monoxide; Coenzyme A; Co2+; Creatine cytosol; L-Carnitine; Creatinine; Cytosine; Copper; L-Cysteine; Decanoate (n-C10:0); Dextrin; 4,5-dihydroxy-2,3-pentanedione; Deoxyribose; 1-deoxy-D-xylulose; Enterochelin; Ethanolamine; Fe2+; Iron (Fe3+); Fe(III)dicitrate; Ferrypyoverdine P putida KT2440 specific; Fe-enterobactin; Folate; D-Fructose; L-fuculose; Sn-Glycero-3-phosphocholine; Sn-Glycero-3-phosphoethanolamine; Glycerophosphoglycerol; Sn-Glycero-3-phospho-1-inositol; Glycerophosphoserine; Beta D-Galactose; D-Galactose; Galactomannan(n=4 repeat units mannose, alpha-1,4 man); Galactomannan(n=6 repeat units mannose, alpha-1,4 man); Galactitol; D-Glucosamine; Glycolaldehyde; D-Glucose; Alpha D-glucose; D-Glucarate; L-Glutamine; L-Glutamate; Beta-1,3/1,4-glucan (Barley, n=4, Glc beta1->3,4 Glc); Beta-1,3/1,4-glucan (Barley, n=6, Glc beta1->3,4 Glc); Glutarate; Gly asn L; Gly asp L; Glycine; Gly glu L; Gly pro L C7H12N2O3; D-Glyceraldehyde; Glycine betaine; Glycerol 3-phosphate; Glycerol; Glycolate; Reduced glutathione; Guanine; Hydrogen; H2O; Hydrogen sulfide; H+; Bicarbonate; Hexanesulfonate; 3-[(3aS,4S,5R,7aS)-5-hydroxy-7a-methyl-1-oxo-octahydro-1H-indene-4-carboxylate; L-Histidine; L-Homoserine; Hexanoate (n-C6:0); Hypoxanthine; Isobutanol; Isocitrate; Indole 3 acetaldehyde; L-Isoleucine; Indole 3 acetate; Myo-Inositol; Iron bound extracellular staphyloferrin A; Iron bound extracellular staphyloferrin B; Potassium; Lactose; L-Leucine; Lipoate; Laminaribiose; L-Lysine; D-Malate; L-Malate; Maltose; Maltoheptaose; Maltohexaose; Maltotriose; Maltotetraose; D-Mannose; Mannobiose (beta-1,4).

Boundary reactions, extracellular space, both ways: Mannotriose (beta-1,4); Melibiose; Methanol; Met L ala L C8H16N2O3S; D-Methionine; L-Methionine; L methionine R oxide; L Methionine S oxide; L-methionine-R-sulfoxide; L-Methionine Sulfoxide; Magnesium; S-Methyl-L-methionine; Manganese; D-Mannitol; Molybdate; Methanesulfonate; Ammonium; Nitrite; Nitrate; O2; Octanoate (n-C8:0); Ornithine; Oxalate; Phenylacetaldehyde; Phenylethyl alcohol; Phenethylamine; L-Phenylalanine; Protoheme; Phosphate; Propionate (n-C3:0); Propanoyl phosphate; Diphosphate; L-Proline; Proline-histidine-glutamine tripeptide; Putrescine; Pyoverdine P putida specific; Raffinose; Ribitol; D-Ribose; Riboflavin C17H20N4O6; L-Rhamnose; Sulfur; Salmochelin-S4; Salmochelin-S4-Fe-III; D-Sorbitol; Selenate; D-Serine; L-Serine; Serine-glutamine-glycine tripeptide; Shikimate; Selenite; Sulfite; Sulfate; Spermidine; Staphyloferrin A; Staphyloferrin B; Succinate; Sucrose; L-tartrate; Taurine; Tetrathionate; Thiamin; L-Threonine; 2 4 6 Trinitrotoluene; Trehalose; L-Tryptophan; Thiosulfate; L-Tyrosine; Undecaprenyl diphosphate; Undecaprenyl phosphate; Uracil; Urate; Urea; L-Valine; Xanthine; Xylotriose; D-Xylose; Xylan (4 backbone units, 1 glcur side chain); Xylobiose; Zinc.